Fructose and mannose metabolism in Saccharomyces cerevisiae S288C
Subsystem of Model Exported from COBRA Toolbox (hongzhonglu/yeast_GEM_multi_omics_analysis), a genome-scale metabolic model of Saccharomyces cerevisiae S288C. It holds 5 reactions and 5 genes.

1. mannose-1-phosphate guanylyltransferase (r_0722)
   D-mannose 1-phosphate + GTP + H+ -> diphosphate + GDP-alpha-D-mannose  (cytoplasm)
   Genes: PSA1

2. phosphomannomutase (r_0902)
   D-mannose 1-phosphate <-> D-mannose 6-phosphate  (cytoplasm)
   Genes: SEC53

3. mannose-6-phosphate isomerase (r_0723)
   D-mannose 6-phosphate <-> D-fructose 6-phosphate  (cytoplasm)
   Genes: PMI40
   Note: alternative MetaNetX ID MNXR124423 (PR #220)

4. fructose-1-phosphate kinase (r_1797)
   ATP + D-fructose 1-phosphate -> ADP + D-fructose 1,6-bisphosphate + H+  (cytoplasm)

5. D-glyceraldehyde kinase (r_4748)
   ATP + D-glyceraldehyde -> ADP + glyceraldehyde 3-phosphate + H+  (cytoplasm)
   Genes: DAK1 or DAK2
   Note: New rxns from databases curation (PR #304)